Path2Models BMID000000141234: Cyanoamino acid metabolism
Organism: Thermoanaerobacter tengcongensis (strain DSM 15242 / JCM 11007 / NBRC 100824 / MB4)
8 reactions and 6 genes.
The model assigns no subsystems; reactions are grouped by the KEGG pathway of their KEGG reaction, so a group may be only a fragment of its pathway. Arrows are two-way because the pipeline did not curate directions.

reaction | equation | compartment | EC | gene rule | PMID
5,10-Methylenetetrahydrofolate:glycine hydroxymethyltransferase | (6R)-5,10-methylenetetrahydrofolate + H2O + glycine <-> L-serine + (6S)-5,6,7,8-tetrahydrofolate | intracellular | 2.1.2.1 | TTE2130 or TTE0296 | -
RXN-5341.c | H2O + linamarin <-> beta-D-glucose + 2-hydroxy-2-methylpropanenitrile | intracellular | 3.2.1.21 | TTE0358 or MetaCyc_GJEB_649_MONOMER | -
RXN-9674.c | beta-D-glucose + (2R)-2-hydroxy-2-methylbutanenitrile <-> lotaustralin + H2O | intracellular | 3.2.1.21 | TTE0358 or MetaCyc_GJEB_649_MONOMER | -
RXN-9588.c | H2O + dhurrin <-> beta-D-glucose + (S)-4-hydroxymandelonitrile | intracellular | 3.2.1.-, 3.2.1.21 | TTE0358 | -
amygdalin beta-glucosidase | H2O + (R)-amygdalin <-> (R)-prunasin + D-glucopyranose | intracellular | 3.2.1.117, 3.2.1.21 | TTE0358 | -
(R)-Prunasin beta-D-glucohydrolase | H2O + (R)-prunasin <-> mandelonitrile + D-glucopyranose | intracellular | 3.2.1.118, 3.2.1.21 | TTE0358 | -
L-Asparagine amidohydrolase | NH4(+) + L-aspartate(1-) <-> L-asparagine zwitterion + H2O | intracellular | 3.5.1.1, 3.5.1.38, 3.5.5.4 | TTE0966 or TTE0817 | -
L-aspartate:ammonia ligase (AMP-forming) | H(+) + diphosphate(3-) + AMP + L-asparagine zwitterion <-> NH4(+) + ATP + L-aspartate(1-) | intracellular | 6.3.1.1, 6.3.5.4 | TTE0817 or TTE0966 | -